EMBL GEMs Bacteroides pectinophilus ATCC 43243: Methylglyoxal Metabolism
Organism: Bacteroides pectinophilus ATCC 43243
4 reactions and 5 genes.
The model file names no subsystems; reactions are grouped by the subsystem or pathway that their identifiers have in BiGG, VMH, KEGG or MetaCyc, so a group may be only a fragment of its pathway.

1. Hydroxyacylglutathione hydrolase, EC 3.1.2.6
   H2O + (R)-S-Lactoylglutathione → Reduced glutathione + H+ + D-Lactate  (cytosol)
   Genes: WP_008119720.1

2. Methylglyoxal synthase, EC 4.2.3.3
   Dihydroxyacetone phosphate → Methylglyoxal + Phosphate  (cytosol)
   Genes: WP_008118937.1 or WP_008119391.1 (can also be spontaneous)

3. D-Lactaldehyde:NAD+ 1-oxidoreductase, EC 1.1.1.79
   H+ + Methylglyoxal + Nicotinamide adenine dinucleotide - reduced → D-Lactaldehyde + Nicotinamide adenine dinucleotide  (cytosol)
   Genes: WP_008119239.1

4. Lacaldehyde reductase (R-propane-1,2-diol forming), EC 1.1.1.77
   H+ + D-Lactaldehyde + Nicotinamide adenine dinucleotide - reduced ⇌ (R)-Propane-1,2-diol + Nicotinamide adenine dinucleotide  (cytosol)
   Genes: WP_008119539.1